One subsystem of AGORA2 Enterococcus faecalis F1, a genome-scale metabolic model of Enterococcus faecalis F1, version 2.01: 156 reactions and 22 genes.

1. 14-methyl-hexa-decanoyl-ACP[acyl-carrier-protein] transferase, EC 2.3.1.180
   14-methyl-hexa-decanoyl-ACP + CoA <=> acyl carrier protein + fa12coa,Anteiso-C17:0 CoA Anteisoheptadecanoyl-CoA  (cytosol)
   Genes: WO1_RS16435

2. 2-methylbutanoyl-CoA[acyl-carrier-protein] transferase, EC 2.3.1.180
   2-methylbutanoyl-CoA(4-) + acyl carrier protein <=> 2-methylbutanoyl-ACP,2-methylbutyryl-ACP + CoA  (cytosol)
   Genes: WO1_RS16435

3. 12-methyl-tetra-decanoyl-ACP[acyl-carrier-protein] transferase, EC 2.3.1.180
   12-methyl-tetra-decanoyl-ACP + CoA <=> acyl carrier protein + fa4coa,Anteiso-C15:0 CoA Anteisopentadecanoyl-CoA  (cytosol)
   Genes: WO1_RS16435

4. 2-methylpropionyl-CoA[acyl-carrier-protein] transferase, EC 2.3.1.180
   acyl carrier protein + isobutyryl-CoA(4-) <=> 2-methylpropionyl-ACP,isobutyryl-ACP + CoA  (cytosol)
   Genes: WO1_RS16435

5. 14-methyl-pentadecanoyl-ACP[acyl-carrier-protein] transferase, EC 2.3.1.180
   14-methyl-pentadecanoyl-ACP + CoA <=> acyl carrier protein + fa6coa,Iso-C16:0 CoA Isohexadecanoyl-CoA  (cytosol)
   Genes: WO1_RS16435

6. 15-methyl-hexa-decanoyl-ACP[acyl-carrier-protein] transferase, EC 2.3.1.180
   15-methyl-hexa-decanoyl-ACP + CoA <=> acyl carrier protein + fa11coa, Iso-C17:0 CoA Isoheptadecanoyl-CoA  (cytosol)
   Genes: WO1_RS16435

7. 13-methyl-tetra-decanoyl-ACP[acyl-carrier-protein] transferase, EC 2.3.1.180
   13-methyl-tetra-decanoyl-ACP + CoA <=> acyl carrier protein + fa3coa,Iso-C15:0 CoA Isopentadecanoyl-CoA  (cytosol)
   Genes: WO1_RS16435

8. 12-methyl-tridecanoyl-ACP[acyl-carrier-protein] transferase, EC 2.3.1.180
   12-methyl-tridecanoyl-ACP + CoA <=> acyl carrier protein + fa1coa,Iso-C14:0 CoA Isotetradecanoyl-CoA  (cytosol)
   Genes: WO1_RS16435

9. 3-methylbutanoyl-CoA[acyl-carrier-protein] transferase, EC 2.3.1.180
   acyl carrier protein + Isovaleryl-CoA <=> 3-methylbutanoyl-ACP,isovaleryl-ACP + CoA  (cytosol)
   Genes: WO1_RS16435

10. hexadecanoyl-ACP[acyl-carrier-protein] transferase, EC 2.3.1.180
   CoA + Palmitoyl-ACP (n-C16:0ACP) <=> acyl carrier protein + Palmitoyl-CoA (n-C16:0CoA)  (cytosol)
   Genes: WO1_RS16435

11. stearyl-ACP[acyl-carrier-protein] transferase, EC 2.3.1.180
   CoA + Octadecanoyl-ACP (n-C18:0ACP) <=> acyl carrier protein + Stearoyl-CoA (n-C18:0CoA)  (cytosol)
   Genes: WO1_RS16435

12. tetradecanoyl-ACP[acyl-carrier-protein] transferase, EC 2.3.1.180
   CoA + Myristoyl-ACP (n-C14:0ACP) <=> acyl carrier protein + Tetradecanoyl-CoA (n-C14:0CoA)  (cytosol)
   Genes: WO1_RS16435

13. myristoyl-1-acylglycerol-3-phosphate O-acyltransferase, EC 2.3.1.51
   1-tetradecanoyl-sn-glycerol 3-phosphate + Tetradecanoyl-CoA (n-C14:0CoA) => CoA + 1,2-ditetradecanoyl-sn-glycerol 3-phosphate  (cytosol)
   Genes: WO1_RS15775

14. CDP-diacylglycerol synthetase (n-C14:0), EC 2.7.7.41
   CTP + H+ + 1,2-ditetradecanoyl-sn-glycerol 3-phosphate => CDP-1,2-ditetradecanoylglycerol + Diphosphate  (cytosol)
   Genes: WO1_RS15020

15. Phosphatidylglycerol synthase (n-C14:0), EC 2.7.8.5
   CDP-1,2-ditetradecanoylglycerol + Glycerol 3-phosphate => CMP + H+ + Phosphatidylglycerophosphate (ditetradecanoyl, n-C14:0)  (cytosol)
   Genes: WO1_RS17955

16. stearoyl-1-acylglycerol-3-phosphate O-acyltransferase, EC 2.3.1.51
   1-octadecanoyl-sn-glycerol 3-phosphate + Stearoyl-CoA (n-C18:0CoA) => CoA + 1,2-dioctadecanoyl-sn-glycerol 3-phosphate  (cytosol)
   Genes: WO1_RS15775

17. CDP-diacylglycerol synthetase (n-C18:0), EC 2.7.7.41
   CTP + H+ + 1,2-dioctadecanoyl-sn-glycerol 3-phosphate => CDP-1,2-dioctadecanoylglycerol + Diphosphate  (cytosol)
   Genes: WO1_RS15020

18. Phosphatidylglycerol synthase (n-C18:0), EC 2.7.8.5
   CDP-1,2-dioctadecanoylglycerol + Glycerol 3-phosphate => CMP + H+ + Phosphatidylglycerophosphate (dioctadecanoyl, n-C18:0)  (cytosol)
   Genes: WO1_RS17955

19. phosphatidylglycerol phosphate phosphatase (n-C18:0), EC 3.1.3.27
   H2O + Phosphatidylglycerophosphate (dioctadecanoyl, n-C18:0) => Phosphatidylglycerol (dioctadecanoyl, n-C18:0) + phosphate  (cytosol)

20. stearoyl-cardiolipin synthase, EC 2.7.8.-
   2 Phosphatidylglycerol (dioctadecanoyl, n-C18:0) <=> cardiolipin (tetraoctadecanoyl, n-C18:0) + Glycerol  (cytosol)
   Genes: WO1_RS06705 or WO1_RS11715

21. myristoyl-cardiolipin synthase, EC 2.7.8.-
   2 Phosphatidylglycerol (ditetradecanoyl, n-C14:0) <=> cardiolipin (tetratetradecanoyl, n-C14:0) + Glycerol  (cytosol)
   Genes: WO1_RS11715 or WO1_RS06705

22. palmitoyl-cardiolipin synthase, EC 2.7.8.-
   2 Phosphatidylglycerol (dihexadecanoyl, n-C16:0) <=> cardiolipin (tetrahexadecanoyl, n-C16:0) + Glycerol  (cytosol)
   Genes: WO1_RS11715 or WO1_RS06705

23. anteisopentadecanoyl-cardiolipin synthase, EC 2.7.8.-
   2 Phosphatidylglycerol (12-methyl-tetradecanoyl, anteiso-C15) <=> cardiolipin (12-methyl-tetradecanoyl, anteiso-C15) + Glycerol  (cytosol)
   Genes: WO1_RS11715 or WO1_RS06705

24. anteisoheptadecanoyl-cardiolipin synthase, EC 2.7.8.-
   2 Phosphatidylglycerol (14-methyl-hexadecanoyl, anteiso-C17) <=> cardiolipin (14-methyl-hexadecanoyl, anteiso-C17) + Glycerol  (cytosol)
   Genes: WO1_RS06705 or WO1_RS11715

25. isotetradecanoyl-cardiolipin synthase, EC 2.7.8.-
   2 Phosphatidylglycerol (12-methyltridecanoyl, iso-C14) <=> cardiolipin (12-methyl-tridecanoyl, iso-C14) + Glycerol  (cytosol)
   Genes: WO1_RS11715 or WO1_RS06705

26. isopentadecanoyl-cardiolipin synthase, EC 2.7.8.-
   2 Phosphatidylglycerol (13-methyltetradecanoyl, iso-C15) <=> cardiolipin (13-methyl-tetradecanoyl, iso-C15) + Glycerol  (cytosol)
   Genes: WO1_RS06705 or WO1_RS11715

27. isohexadecanoyl-cardiolipin synthase, EC 2.7.8.-
   2 Phosphatidylglycerol (14-methylpentadecanoyl, iso-C16) <=> cardiolipin (14-methyl-pentadecanoyl, iso-C16) + Glycerol  (cytosol)
   Genes: WO1_RS11715 or WO1_RS06705

28. isoheptadecanoyl-cardiolipin synthase, EC 2.7.8.-
   2 Phosphatidylglycerol (15-methyl-hexadecanoyl, iso-C17) <=> cardiolipin (15-methyl-hexadecanoyl, iso-C17) + Glycerol  (cytosol)
   Genes: WO1_RS06705 or WO1_RS11715

29. Glycerol dehydrogenase, EC 1.1.1.6
   Glycerol + NAD+ => glycerone + H+ + NADH  (cytosol)
   Genes: WO1_RS17925 or WO1_RS08100 or WO1_RS10780

30. Glycerol Kinase, EC 2.7.1.30
   ATP + Glycerol => ADP + Glycerol 3-phosphate + H+  (cytosol)
   Genes: WO1_RS12940

31. glycerol-3-phosphate acyltransferase (C12:0), EC 2.3.1.15
   Dodecanoyl-ACP (n-C12:0ACP) + Glycerol 3-phosphate => 1-acyl-sn-glycerol 3-phosphate(2-) + acyl carrier protein  (cytosol)
   Genes: unknown gene and WO1_RS17745

32. 1-tetradecanoyl-sn-glycerol 3-phosphate O-acyltransferase (n-C12:0), EC 2.3.1.51
   1-acyl-sn-glycerol 3-phosphate(2-) + Dodecanoyl-ACP (n-C12:0ACP) => acyl carrier protein + 1,2-didodecanoyl-sn-glycerol 3-phosphate  (cytosol)
   Genes: WO1_RS15775

33. CDP-diacylglycerol synthetase (n-C12:0), EC 2.7.7.41
   CTP + H+ + 1,2-didodecanoyl-sn-glycerol 3-phosphate => CDP-1,2-didodecanoylglycerol + Diphosphate  (cytosol)
   Genes: WO1_RS15020

34. Phosphatidylglycerol synthase (n-C12:0), EC 2.7.8.5
   CDP-1,2-didodecanoylglycerol + Glycerol 3-phosphate => CMP + H+ + Phosphatidylglycerophosphate (didodecanoyl, n-C12:0)  (cytosol)
   Genes: WO1_RS17955

35. Lysophospholipase L1 (2-acylglycerophosphotidate, n-C12:0), EC 3.1.1.5
   1-acyl-sn-glycerol 3-phosphate(2-) + H2O => laurate + Glycerol 3-phosphate + H+  (cytosol)
   Genes: WO1_RS06470 or WO1_RS04275

36. glycerol-3-phosphate acyltransferase (C14:0), EC 2.3.1.15
   Glycerol 3-phosphate + Myristoyl-ACP (n-C14:0ACP) => 1-tetradecanoyl-sn-glycerol 3-phosphate + acyl carrier protein  (cytosol)
   Genes: WO1_RS17745 and unknown gene

37. 1-tetradecanoyl-sn-glycerol 3-phosphate O-acyltransferase (n-C14:0), EC 2.3.1.51
   1-tetradecanoyl-sn-glycerol 3-phosphate + Myristoyl-ACP (n-C14:0ACP) => acyl carrier protein + 1,2-ditetradecanoyl-sn-glycerol 3-phosphate  (cytosol)
   Genes: WO1_RS15775

38. Lysophospholipase L1 (2-acylglycerophosphotidate, n-C14:0), EC 3.1.1.5
   1-tetradecanoyl-sn-glycerol 3-phosphate + H2O => Glycerol 3-phosphate + H+ + tetradecanoate (n-C14:0)  (cytosol)
   Genes: WO1_RS04275 or WO1_RS06470

39. glycerol-3-phosphate acyltransferase (C14:1), EC 2.3.1.15
   Glycerol 3-phosphate + cis-tetradec-7-enoyl-[acyl-carrier protein] (n-C14:1) => 1-tetradec-7-enoyl-sn-glycerol 3-phosphate + acyl carrier protein  (cytosol)
   Genes: WO1_RS17745 and unknown gene

40. 1-tetradec-7-enoyl-sn-glycerol 3-phosphate O-acyltransferase (n-C14:1), EC 2.3.1.51
   1-tetradec-7-enoyl-sn-glycerol 3-phosphate + cis-tetradec-7-enoyl-[acyl-carrier protein] (n-C14:1) => acyl carrier protein + 1,2-ditetradec-7-enoyl-sn-glycerol 3-phosphate  (cytosol)
   Genes: WO1_RS15775

41. CDP-diacylglycerol synthetase (n-C14:1), EC 2.7.7.41
   CTP + H+ + 1,2-ditetradec-7-enoyl-sn-glycerol 3-phosphate => CDP-1,2-ditetradec-7-enoylglycerol + Diphosphate  (cytosol)
   Genes: WO1_RS15020

42. Phosphatidylglycerol synthase (n-C14:1), EC 2.7.8.5
   CDP-1,2-ditetradec-7-enoylglycerol + Glycerol 3-phosphate => CMP + H+ + Phosphatidylglycerophosphate (ditetradec-7-enoyl, n-C14:1)  (cytosol)
   Genes: WO1_RS17955

43. Lysophospholipase L1 (2-acylglycerophosphotidate, n-C14:1), EC 3.1.1.5
   1-tetradec-7-enoyl-sn-glycerol 3-phosphate + H2O => Glycerol 3-phosphate + H+ + tetradecenoate (n-C14:1)  (cytosol)
   Genes: WO1_RS06470 or WO1_RS04275

44. glycerol-3-phosphate acyltransferase (C16:0), EC 2.3.1.15
   Glycerol 3-phosphate + Palmitoyl-ACP (n-C16:0ACP) => 1-hexadecanoyl-sn-glycerol 3-phosphate + acyl carrier protein  (cytosol)
   Genes: WO1_RS17745 and unknown gene

45. palmitoyl-1-acylglycerol-3-phosphate O-acyltransferase, EC 2.3.1.51
   1-hexadecanoyl-sn-glycerol 3-phosphate + Palmitoyl-CoA (n-C16:0CoA) => CoA + 1,2-dihexadecanoyl-sn-glycerol 3-phosphate  (cytosol)
   Genes: WO1_RS15775

46. CDP-diacylglycerol synthetase (n-C16:0), EC 2.7.7.41
   CTP + H+ + 1,2-dihexadecanoyl-sn-glycerol 3-phosphate => CDP-1,2-dihexadecanoylglycerol + Diphosphate  (cytosol)
   Genes: WO1_RS15020

47. Phosphatidylglycerol synthase (n-C16:0), EC 2.7.8.5
   CDP-1,2-dihexadecanoylglycerol + Glycerol 3-phosphate => CMP + H+ + Phosphatidylglycerophosphate (dihexadecanoyl, n-C16:0)  (cytosol)
   Genes: WO1_RS17955

48. 1-hexadecanoyl-sn-glycerol 3-phosphate O-acyltransferase (n-C16:0), EC 2.3.1.51
   1-hexadecanoyl-sn-glycerol 3-phosphate + Palmitoyl-ACP (n-C16:0ACP) => acyl carrier protein + 1,2-dihexadecanoyl-sn-glycerol 3-phosphate  (cytosol)
   Genes: WO1_RS15775

49. Lysophospholipase L1 (2-acylglycerophosphotidate, n-C16:0), EC 3.1.1.5
   1-hexadecanoyl-sn-glycerol 3-phosphate + H2O => Glycerol 3-phosphate + H+ + Hexadecanoate (n-C16:0)  (cytosol)
   Genes: WO1_RS06470 or WO1_RS04275

50. glycerol-3-phosphate acyltransferase (C16:1), EC 2.3.1.15
   Glycerol 3-phosphate + cis-hexadec-9-enoyl-[acyl-carrier protein] (n-C16:1) => 1-hexadec-9-enoyl-sn-glycerol 3-phosphate + acyl carrier protein  (cytosol)
   Genes: WO1_RS17745 and unknown gene

51. 1-hexadec-7-enoyl-sn-glycerol 3-phosphate O-acyltransferase (n-C16:1), EC 2.3.1.51
   1-hexadec-9-enoyl-sn-glycerol 3-phosphate + cis-hexadec-9-enoyl-[acyl-carrier protein] (n-C16:1) => acyl carrier protein + 1,2-dihexadec-9-enoyl-sn-glycerol 3-phosphate  (cytosol)
   Genes: WO1_RS15775

52. CDP-diacylglycerol synthetase (n-C16:1), EC 2.7.7.41
   CTP + H+ + 1,2-dihexadec-9-enoyl-sn-glycerol 3-phosphate => CDP-1,2-dihexadec-9-enoylglycerol + Diphosphate  (cytosol)
   Genes: WO1_RS15020

53. Phosphatidylglycerol synthase (n-C16:1), EC 2.7.8.5
   CDP-1,2-dihexadec-9-enoylglycerol + Glycerol 3-phosphate => CMP + H+ + Phosphatidylglycerophosphate (dihexadec-9-enoyl, n-C16:1)  (cytosol)
   Genes: WO1_RS17955

54. Lysophospholipase L1 (2-acylglycerophosphotidate, n-C16:1), EC 3.1.1.5
   1-hexadec-9-enoyl-sn-glycerol 3-phosphate + H2O => Glycerol 3-phosphate + H+ + Hexadecenoate (n-C16:1)  (cytosol)
   Genes: WO1_RS04275 or WO1_RS06470

55. glycerol-3-phosphate acyltransferase (C18:0), EC 2.3.1.15
   Glycerol 3-phosphate + Octadecanoyl-ACP (n-C18:0ACP) => 1-octadecanoyl-sn-glycerol 3-phosphate + acyl carrier protein  (cytosol)
   Genes: unknown gene and WO1_RS17745

56. 1-octadecanoyl-sn-glycerol 3-phosphate O-acyltransferase (n-C18:0), EC 2.3.1.51
   1-octadecanoyl-sn-glycerol 3-phosphate + Octadecanoyl-ACP (n-C18:0ACP) => acyl carrier protein + 1,2-dioctadecanoyl-sn-glycerol 3-phosphate  (cytosol)
   Genes: WO1_RS15775

57. Phosphatidate phosphatase (n-C18:0), EC 3.1.3.4
   H2O + 1,2-dioctadecanoyl-sn-glycerol 3-phosphate => 1,2-Diacyl-sn-glycerol (dioctadecanoyl, n-C18:0) + phosphate  (cytosol)

58. diacylglycerol kinase (n-C18:0), EC 2.7.1.107
   1,2-Diacyl-sn-glycerol (dioctadecanoyl, n-C18:0) + ATP => ADP + H+ + 1,2-dioctadecanoyl-sn-glycerol 3-phosphate  (cytosol)
   Genes: WO1_RS14625

59. Lysophospholipase L1 (2-acylglycerophosphotidate, n-C18:0), EC 3.1.1.5
   1-octadecanoyl-sn-glycerol 3-phosphate + H2O => Glycerol 3-phosphate + H+ + octadecanoate (n-C18:0)  (cytosol)
   Genes: WO1_RS06470 or WO1_RS04275

60. glycerol-3-phosphate acyltransferase (C18:1), EC 2.3.1.15
   Glycerol 3-phosphate + cis-octadec-11-enoyl-[acyl-carrier protein] (n-C18:1) => 1-octadec-11-enoyl-sn-glycerol 3-phosphate + acyl carrier protein  (cytosol)
   Genes: WO1_RS17745 and unknown gene

61. 1-octadec-7-enoyl-sn-glycerol 3-phosphate O-acyltransferase (n-C18:1), EC 2.3.1.51
   1-octadec-11-enoyl-sn-glycerol 3-phosphate + cis-octadec-11-enoyl-[acyl-carrier protein] (n-C18:1) => acyl carrier protein + 1,2-dioctadec-11-enoyl-sn-glycerol 3-phosphate  (cytosol)
   Genes: WO1_RS15775

62. CDP-diacylglycerol synthetase (n-C18:1), EC 2.7.7.41
   CTP + H+ + 1,2-dioctadec-11-enoyl-sn-glycerol 3-phosphate => CDP-1,2-dioctadec-11-enoylglycerol + Diphosphate  (cytosol)
   Genes: WO1_RS15020

63. Phosphatidylglycerol synthase (n-C18:1), EC 2.7.8.5
   CDP-1,2-dioctadec-11-enoylglycerol + Glycerol 3-phosphate => CMP + H+ + Phosphatidylglycerophosphate (dioctadec-11-enoyl, n-C18:1)  (cytosol)
   Genes: WO1_RS17955

64. Lysophospholipase L1 (2-acylglycerophosphotidate, n-C18:1), EC 3.1.1.5
   1-octadec-11-enoyl-sn-glycerol 3-phosphate + H2O => Glycerol 3-phosphate + H+ + octadecenoate (n-C18:1)  (cytosol)
   Genes: WO1_RS04275 or WO1_RS06470

65. anteisopentadecanoyl-glycerol-3-phosphate O-acyltransferase, EC 2.3.1.15
   fa4coa,Anteiso-C15:0 CoA Anteisopentadecanoyl-CoA + Glycerol 3-phosphate + H+ => 1-anteisopentadecanoyl-sn-glycerol 3-phosphate (12-methyl-tetradecanoyl, anteiso-C15) + CoA  (cytosol)
   Genes: unknown gene and WO1_RS17745

66. anteisopentadecanoyl-1-acylglycerol-3-phosphate O-acyltransferase, EC 2.3.1.51
   1-anteisopentadecanoyl-sn-glycerol 3-phosphate (12-methyl-tetradecanoyl, anteiso-C15) + fa4coa,Anteiso-C15:0 CoA Anteisopentadecanoyl-CoA => CoA + H+ + 1,2-dianteisopentadecanoyl-sn-glycerol 3-phosphate (12-methyl-tetradecanoyl, anteiso-C15)  (cytosol)
   Genes: WO1_RS15775

67. anteisopentadecanoyl-phosphatidate cytidylyltransferase, EC 2.7.7.41
   CTP + H+ + 1,2-dianteisopentadecanoyl-sn-glycerol 3-phosphate (12-methyl-tetradecanoyl, anteiso-C15) => CDP-1,2-dianteisopentadecanoylglycerol (12-methyl-tetradecanoyl, anteiso-C15) + Diphosphate  (cytosol)
   Genes: WO1_RS15020

68. anteisopentadecanoyl-CDPdiacylglycerolsn-glycerol-3-phosphate 3-phosphatidyltransferase, EC 2.7.8.5
   CDP-1,2-dianteisopentadecanoylglycerol (12-methyl-tetradecanoyl, anteiso-C15) + Glycerol 3-phosphate => CMP + H+ + Phosphatidylglycerophosphate (12-methyl-tetradecanoyl, anteiso-C15)  (cytosol)
   Genes: WO1_RS17955

69. anteisoheptadecanoyl-glycerol-3-phosphate O-acyltransferase, EC 2.3.1.15
   fa12coa,Anteiso-C17:0 CoA Anteisoheptadecanoyl-CoA + Glycerol 3-phosphate => 1-anteisoheptadecanoyl-sn-glycerol 3-phosphate (14-methyl-hexadecanoyl, anteiso-C17) + CoA  (cytosol)
   Genes: WO1_RS17745 and unknown gene

70. anteisoheptadecanoyl-1-acylglycerol-3-phosphate O-acyltransferase, EC 2.3.1.51
   1-anteisoheptadecanoyl-sn-glycerol 3-phosphate (14-methyl-hexadecanoyl, anteiso-C17) + fa12coa,Anteiso-C17:0 CoA Anteisoheptadecanoyl-CoA => CoA + 1,2-dianteisoheptadecanoyl-sn-glycerol 3-phosphate (14-methyl-hexadecanoyl, anteiso-C17)  (cytosol)
   Genes: WO1_RS15775

71. anteisoheptadecanoyl-phosphatidate cytidylyltransferase, EC 2.7.7.41
   CTP + H+ + 1,2-dianteisoheptadecanoyl-sn-glycerol 3-phosphate (14-methyl-hexadecanoyl, anteiso-C17) => CDP-1,2-dianteisoheptadecanoylglycerol (14-methyl-hexadecanoyl, anteiso-C17) + Diphosphate  (cytosol)
   Genes: WO1_RS15020

72. anteisoheptadecanoyl-CDPdiacylglycerolsn-glycerol-3-phosphate 3-phosphatidyltransferase, EC 2.7.8.5
   CDP-1,2-dianteisoheptadecanoylglycerol (14-methyl-hexadecanoyl, anteiso-C17) + Glycerol 3-phosphate => CMP + H+ + Phosphatidylglycerophosphate (14-methyl-hexadecanoyl, anteiso-C17)  (cytosol)
   Genes: WO1_RS17955

73. anteisoheptadecanoyl-Phosphatidylglycerophosphate phosphohydrolase, EC 3.1.3.27
   H2O + Phosphatidylglycerophosphate (14-methyl-hexadecanoyl, anteiso-C17) => Phosphatidylglycerol (14-methyl-hexadecanoyl, anteiso-C17) + phosphate  (cytosol)

74. anteisoheptadecanoyl-CDPdiacylglycerol-serine O-phosphatidyltransferase, EC 2.7.8.8
   CDP-1,2-dianteisoheptadecanoylglycerol (14-methyl-hexadecanoyl, anteiso-C17) + L-serine => CMP + H+ + Phosphatidylserine (14-methyl-hexadecanoyl, anteiso-C17)  (cytosol)

75. anteisoheptadecanoyl-phosphatidylserine decarboxylase, EC 4.1.1.65
   H+ + Phosphatidylserine (14-methyl-hexadecanoyl, anteiso-C17) => CO2 + Phosphatidylethanolamine (14-methyl-hexadecanoyl, anteiso-C17)  (cytosol)

76. anteisoheptadecanoyl-phosphatidic acid phosphatase, EC 3.1.3.4
   H2O + 1,2-dianteisoheptadecanoyl-sn-glycerol 3-phosphate (14-methyl-hexadecanoyl, anteiso-C17) => 1,2-Dianteisoheptadecanoyl-sn-glycerol + phosphate  (cytosol)

77. anteisoheptadecanoyl-UDP-glucosyltransferase (monoglucosyl)
   1,2-Dianteisoheptadecanoyl-sn-glycerol + UDPglucose <=> H+ + Monoglucosyl-1,2 dianteisoheptadecanoylglycerol + UDP  (cytosol)

78. anteisoheptadecanoyl-UDP-glucosyltransferase (diglucosyl)
   Monoglucosyl-1,2 dianteisoheptadecanoylglycerol + UDPglucose <=> Diglucosyl-1,2 dianteisoheptadecanoylglycerol + H+ + UDP  (cytosol)

79. anteisoheptadecanoyl-Diacylglycerol kinase, EC 2.7.1.107
   1,2-Dianteisoheptadecanoyl-sn-glycerol + ATP => ADP + H+ + 1,2-dianteisoheptadecanoyl-sn-glycerol 3-phosphate (14-methyl-hexadecanoyl, anteiso-C17)  (cytosol)
   Genes: WO1_RS14625

80. isotetradecanoyl-glycerol-3-phosphate O-acyltransferase, EC 2.3.1.15
   Glycerol 3-phosphate + H+ + fa1coa,Iso-C14:0 CoA Isotetradecanoyl-CoA => 1-isotetradecanoyl-sn-glycerol 3-phosphate (12-methyl-tridecanoyl, iso-C14) + CoA  (cytosol)
   Genes: unknown gene and WO1_RS17745

81. isotetradecanoyl-1-acylglycerol-3-phosphate O-acyltransferase, EC 2.3.1.51
   1-isotetradecanoyl-sn-glycerol 3-phosphate (12-methyl-tridecanoyl, iso-C14) + fa1coa,Iso-C14:0 CoA Isotetradecanoyl-CoA => CoA + H+ + 1,2-diisotetradecanoyl-sn-glycerol 3-phosphate (12-methyl-tridecanoyl, iso-C14)  (cytosol)
   Genes: WO1_RS15775

82. isotetradecanoyl-phosphatidate cytidylyltransferase, EC 2.7.7.41
   CTP + H+ + 1,2-diisotetradecanoyl-sn-glycerol 3-phosphate (12-methyl-tridecanoyl, iso-C14) => CDP-1,2-diisotetradecanoylglycerol (12-methyl-tridecanoyl, iso-C14) + Diphosphate  (cytosol)
   Genes: WO1_RS15020

83. isotetradecanoyl-CDPdiacylglycerolsn-glycerol-3-phosphate 3-phosphatidyltransferase, EC 2.7.8.5
   CDP-1,2-diisotetradecanoylglycerol (12-methyl-tridecanoyl, iso-C14) + Glycerol 3-phosphate => CMP + H+ + Phosphatidylglycerophosphate (12-methyltridecanoyl, iso-C14)  (cytosol)
   Genes: WO1_RS17955

84. isopentadecanoyl-glycerol-3-phosphate O-acyltransferase, EC 2.3.1.15
   Glycerol 3-phosphate + H+ + fa3coa,Iso-C15:0 CoA Isopentadecanoyl-CoA => 1-isopentadecanoyl-sn-glycerol 3-phosphate (13-methyl-tetradecanoyl, iso-C15) + CoA  (cytosol)
   Genes: unknown gene and WO1_RS17745

85. isopentadecanoyl-1-acylglycerol-3-phosphate O-acyltransferase, EC 2.3.1.51
   1-isopentadecanoyl-sn-glycerol 3-phosphate (13-methyl-tetradecanoyl, iso-C15) + fa3coa,Iso-C15:0 CoA Isopentadecanoyl-CoA => CoA + H+ + 1,2-diisopentadecanoyl-sn-glycerol 3-phosphate (13-methyl-tetradecanoyl, iso-C15)  (cytosol)
   Genes: WO1_RS15775

86. isopentadecanoyl-phosphatidate cytidylyltransferase, EC 2.7.7.41
   CTP + H+ + 1,2-diisopentadecanoyl-sn-glycerol 3-phosphate (13-methyl-tetradecanoyl, iso-C15) => CDP-1,2-diisopentadecanoylglycerol (13-methyl-tetradecanoyl, iso-C15) + Diphosphate  (cytosol)
   Genes: WO1_RS15020

87. isopentadecanoyl-CDPdiacylglycerolsn-glycerol-3-phosphate 3-phosphatidyltransferase, EC 2.7.8.5
   CDP-1,2-diisopentadecanoylglycerol (13-methyl-tetradecanoyl, iso-C15) + Glycerol 3-phosphate => CMP + H+ + Phosphatidylglycerophosphate (13-methyltetradecanoyl, iso-C15)  (cytosol)
   Genes: WO1_RS17955

88. isohexadecanoyl-glycerol-3-phosphate O-acyltransferase, EC 2.3.1.15
   Glycerol 3-phosphate + H+ + fa6coa,Iso-C16:0 CoA Isohexadecanoyl-CoA => 1-isohexadecanoyl-sn-glycerol 3-phosphate (14-methyl-pentadecanoyl, iso-C16) + CoA  (cytosol)
   Genes: WO1_RS17745 and unknown gene

89. isohexadecanoyl-1-acylglycerol-3-phosphate O-acyltransferase, EC 2.3.1.51
   1-isohexadecanoyl-sn-glycerol 3-phosphate (14-methyl-pentadecanoyl, iso-C16) + fa6coa,Iso-C16:0 CoA Isohexadecanoyl-CoA => CoA + H+ + 1,2-diisohexadecanoyl-sn-glycerol 3-phosphate (14-methyl-pentadecanoyl, iso-C16)  (cytosol)
   Genes: WO1_RS15775

90. isohexadecanoyl-phosphatidate cytidylyltransferase, EC 2.7.7.41
   CTP + H+ + 1,2-diisohexadecanoyl-sn-glycerol 3-phosphate (14-methyl-pentadecanoyl, iso-C16) => CDP-1,2-diisohexadecanoylglycerol (14-methyl-pentadecanoyl, iso-C16) + Diphosphate  (cytosol)
   Genes: WO1_RS15020

91. isohexadecanoyl-CDPdiacylglycerolsn-glycerol-3-phosphate 3-phosphatidyltransferase, EC 2.7.8.5
   CDP-1,2-diisohexadecanoylglycerol (14-methyl-pentadecanoyl, iso-C16) + Glycerol 3-phosphate => CMP + H+ + Phosphatidylglycerophosphate (14-methylpentadecanoyl, iso-C16)  (cytosol)
   Genes: WO1_RS17955

92. isoheptadecanoyl-glycerol-3-phosphate O-acyltransferase, EC 2.3.1.15
   Glycerol 3-phosphate + fa11coa, Iso-C17:0 CoA Isoheptadecanoyl-CoA => 1-isoheptadecanoyl-sn-glycerol 3-phosphate (15-methyl-hexadecanoyl, iso-C17) + CoA  (cytosol)
   Genes: WO1_RS17745 and unknown gene

93. isoheptadecanoyl-1-acylglycerol-3-phosphate O-acyltransferase, EC 2.3.1.51
   1-isoheptadecanoyl-sn-glycerol 3-phosphate (15-methyl-hexadecanoyl, iso-C17) + fa11coa, Iso-C17:0 CoA Isoheptadecanoyl-CoA => CoA + 1,2-diisoheptadecanoyl-sn-glycerol 3-phosphate (15-methyl-hexadecanoyl, iso-C17)  (cytosol)
   Genes: WO1_RS15775

94. isoheptadecanoyl-phosphatidate cytidylyltransferase, EC 2.7.7.41
   CTP + H+ + 1,2-diisoheptadecanoyl-sn-glycerol 3-phosphate (15-methyl-hexadecanoyl, iso-C17) => CDP-1,2-diisoheptadecanoylglycerol (15-methyl-hexadecanoyl, iso-C17) + Diphosphate  (cytosol)
   Genes: WO1_RS15020

95. isoheptadecanoyl-CDPdiacylglycerolsn-glycerol-3-phosphate 3-phosphatidyltransferase, EC 2.7.8.5
   CDP-1,2-diisoheptadecanoylglycerol (15-methyl-hexadecanoyl, iso-C17) + Glycerol 3-phosphate => CMP + H+ + Phosphatidylglycerophosphate (15-methyl-hexadecanoyl, iso-C17)  (cytosol)
   Genes: WO1_RS17955

96. isoheptadecanoyl-Phosphatidylglycerophosphate phosphohydrolase, EC 3.1.3.27
   H2O + Phosphatidylglycerophosphate (15-methyl-hexadecanoyl, iso-C17) => Phosphatidylglycerol (15-methyl-hexadecanoyl, iso-C17) + phosphate  (cytosol)

97. isoheptadecanoyl-CDPdiacylglycerol-serine O-phosphatidyltransferase, EC 2.7.8.8
   CDP-1,2-diisoheptadecanoylglycerol (15-methyl-hexadecanoyl, iso-C17) + L-serine => CMP + H+ + Phosphatidylserine (15-methyl-hexadecanoyl, iso-C17)  (cytosol)

98. isoheptadecanoyl-phosphatidylserine decarboxylase, EC 4.1.1.65
   H+ + Phosphatidylserine (15-methyl-hexadecanoyl, iso-C17) => CO2 + Phosphatidylethanolamine (15-methyl-hexadecanoyl, iso-C17)  (cytosol)

99. isoheptadecanoyl-phosphatidic acid phosphatase, EC 3.1.3.4
   H2O + 1,2-diisoheptadecanoyl-sn-glycerol 3-phosphate (15-methyl-hexadecanoyl, iso-C17) => 1,2-Diisoheptadecanoyl-sn-glycerol + phosphate  (cytosol)

100. isoheptadecanoyl-Diacylglycerol kinase, EC 2.7.1.107
   1,2-Diisoheptadecanoyl-sn-glycerol + ATP => ADP + H+ + 1,2-diisoheptadecanoyl-sn-glycerol 3-phosphate (15-methyl-hexadecanoyl, iso-C17)  (cytosol)
   Genes: WO1_RS14625

101. glycerol-3-phosphate cytidylyltransferase, EC 2.7.7.39
   CTP + Glycerol 3-phosphate + H+ => CDPglycerol + Diphosphate  (cytosol)
   Genes: WO1_RS13845 or WO1_RS09875

102. Glycerol-3-Phosphate Dehydrogenase (NAD), EC 1.1.1.94
   Glycerol 3-phosphate + NAD+ <=> Dihydroxyacetone phosphate + H+ + NADH  (cytosol)
   Genes: WO1_RS12380

103. Alkaline Phosphatase, EC 3.1.3.1
   Dihydroxyacetone phosphate + H2O => glycerone + phosphate  (cytosol)
   Genes: WO1_RS17085

104. glycerol-3-phosphate dehydrogenase (NADP), EC 1.1.1.94
   Glycerol 3-phosphate + NADP+ => Dihydroxyacetone phosphate + H+ + NADPH  (cytosol)
   Genes: WO1_RS12380

105. glycerol 3 phosphate oxidase, EC 1.1.3.21
   Glycerol 3-phosphate + O2 => Dihydroxyacetone phosphate + Hydrogen peroxide  (cytosol)
   Genes: WO1_RS12935

106. Phosphatidylserine syntase (n-C18:0), EC 2.7.8.8
   CDP-1,2-dioctadecanoylglycerol + L-serine => CMP + H+ + phosphatidylserine (dioctadecanoyl, n-C18:0)  (cytosol)

107. Phosphatidylserine decarboxylase (n-C18:0), EC 4.1.1.65
   H+ + phosphatidylserine (dioctadecanoyl, n-C18:0) => CO2 + phosphatidylethanolamine (dioctadecanoyl, n-C18:0)  (cytosol)

108. 6-carboxyhexanoate-CoA ligase, EC 6.2.1.14
   ATP + CoA + Pimelate => AMP + Pimeloyl-CoA + Diphosphate  (cytosol)

109. diacylglycerol kinase (n-C12:0), EC 2.7.1.107
   1,2-Diacyl-sn-glycerol (didodecanoyl, n-C12:0) + ATP => ADP + H+ + 1,2-didodecanoyl-sn-glycerol 3-phosphate  (cytosol)
   Genes: WO1_RS14625

110. diacylglycerol kinase (n-C14:0), EC 2.7.1.107
   1,2-Diacyl-sn-glycerol (ditetradecanoyl, n-C14:0) + ATP => ADP + H+ + 1,2-ditetradecanoyl-sn-glycerol 3-phosphate  (cytosol)
   Genes: WO1_RS14625

111. diacylglycerol kinase (n-C14:1), EC 2.7.1.107
   1,2-Diacyl-sn-glycerol (ditetradec-7-enoyl, n-C14:1) + ATP => ADP + H+ + 1,2-ditetradec-7-enoyl-sn-glycerol 3-phosphate  (cytosol)
   Genes: WO1_RS14625

112. diacylglycerol kinase (n-C16:0), EC 2.7.1.107
   1,2-Diacyl-sn-glycerol (dihexadecanoyl, n-C16:0) + ATP => ADP + H+ + 1,2-dihexadecanoyl-sn-glycerol 3-phosphate  (cytosol)
   Genes: WO1_RS14625

113. diacylglycerol kinase (n-C16:1), EC 2.7.1.107
   1,2-Diacyl-sn-glycerol (dihexadec-9-enoyl, n-C16:1) + ATP => ADP + H+ + 1,2-dihexadec-9-enoyl-sn-glycerol 3-phosphate  (cytosol)
   Genes: WO1_RS14625

114. diacylglycerol kinase (n-C18:1), EC 2.7.1.107
   1,2-Diacyl-sn-glycerol (dioctadec-11-enoyl, n-C18:1) + ATP => ADP + H+ + 1,2-dioctadec-11-enoyl-sn-glycerol 3-phosphate  (cytosol)
   Genes: WO1_RS14625

115. Glycerophosphodiester Phosphodiesterase (Glycerophosphocholine), EC 3.1.4.2, 3.1.4.46
   sn-Glycero-3-phosphocholine + H2O => Choline + Glycerol 3-phosphate + H+  (cytosol)
   Genes: WO1_RS07500 or WO1_RS13810 or WO1_RS12845

116. anteisopentadecanoyl-Diacylglycerol kinase, EC 2.7.1.107
   1,2-Dianteisopentadecanoyl-sn-glycerol + ATP => ADP + H+ + 1,2-dianteisopentadecanoyl-sn-glycerol 3-phosphate (12-methyl-tetradecanoyl, anteiso-C15)  (cytosol)
   Genes: WO1_RS14625

117. isohexadecanoyl-Diacylglycerol kinase, EC 2.7.1.107
   1,2-Diisohexadecanoyl-sn-glycerol + ATP => ADP + H+ + 1,2-diisohexadecanoyl-sn-glycerol 3-phosphate (14-methyl-pentadecanoyl, iso-C16)  (cytosol)
   Genes: WO1_RS14625

118. isopentadecanoyl-Diacylglycerol kinase, EC 2.7.1.107
   1,2-Diisopentadecanoyl-sn-glycerol + ATP => ADP + H+ + 1,2-diisopentadecanoyl-sn-glycerol 3-phosphate (13-methyl-tetradecanoyl, iso-C15)  (cytosol)
   Genes: WO1_RS14625

119. isotetradecanoyl-Diacylglycerol kinase, EC 2.7.1.107
   1,2-Diisotetradecanoyl-sn-glycerol + ATP => ADP + H+ + 1,2-diisotetradecanoyl-sn-glycerol 3-phosphate (12-methyl-tridecanoyl, iso-C14)  (cytosol)
   Genes: WO1_RS14625

120. Lysophospholipase L1 (2-acylglycerophosphoethanolamine, n-C12:0), EC 3.1.1.5
   1-Acyl-sn-glycero-3-phosphoethanolamine (n-C12:0) + H2O => laurate + sn-Glycero-3-phosphoethanolamine + H+  (cytosol)
   Genes: WO1_RS06470 or WO1_RS04275

121. Glycerophosphodiester phosphodiesterase (Glycerophosphoethanolamine), EC 3.1.4.46
   sn-Glycero-3-phosphoethanolamine + H2O => Ethanolamine + Glycerol 3-phosphate + H+  (cytosol)
   Genes: WO1_RS07500 or WO1_RS13810 or WO1_RS12845

122. Lysophospholipase L1 (2-acylglycerophosphoethanolamine, n-C14:0), EC 3.1.1.5
   1-Acyl-sn-glycero-3-phosphoethanolamine (n-C14:0) + H2O => sn-Glycero-3-phosphoethanolamine + H+ + tetradecanoate (n-C14:0)  (cytosol)
   Genes: WO1_RS06470 or WO1_RS04275

123. Lysophospholipase L1 (2-acylglycerophosphoethanolamine, n-C14:1), EC 3.1.1.5
   1-Acyl-sn-glycero-3-phosphoethanolamine (n-C14:1) + H2O => sn-Glycero-3-phosphoethanolamine + H+ + tetradecenoate (n-C14:1)  (cytosol)
   Genes: WO1_RS06470 or WO1_RS04275

124. Lysophospholipase L1 (2-acylglycerophosphoethanolamine, n-C16:0), EC 3.1.1.5
   1-Acyl-sn-glycero-3-phosphoethanolamine (n-C16:0) + H2O => sn-Glycero-3-phosphoethanolamine + H+ + Hexadecanoate (n-C16:0)  (cytosol)
   Genes: WO1_RS04275 or WO1_RS06470

125. Lysophospholipase L1 (2-acylglycerophosphoethanolamine, n-C16:1), EC 3.1.1.5
   1-Acyl-sn-glycero-3-phosphoethanolamine (n-C16:1) + H2O => sn-Glycero-3-phosphoethanolamine + H+ + Hexadecenoate (n-C16:1)  (cytosol)
   Genes: WO1_RS06470 or WO1_RS04275

126. Lysophospholipase L1 (2-acylglycerophosphoethanolamine, n-C18:0), EC 3.1.1.5
   1-Acyl-sn-glycero-3-phosphoethanolamine (n-C18:0) + H2O => sn-Glycero-3-phosphoethanolamine + H+ + octadecanoate (n-C18:0)  (cytosol)
   Genes: WO1_RS04275 or WO1_RS06470

127. Lysophospholipase L1 (2-acylglycerophosphoethanolamine, n-C18:1), EC 3.1.1.5
   1-Acyl-sn-glycero-3-phosphoethanolamine (n-C18:1) + H2O => sn-Glycero-3-phosphoethanolamine + H+ + octadecenoate (n-C18:1)  (cytosol)
   Genes: WO1_RS04275 or WO1_RS06470

128. Lysophospholipase L1 (2-acylglycerophosphoglycerol, n-C12:0), EC 3.1.1.5
   1-Acyl-sn-glycero-3-phosphoglycerol (n-C12:0) + H2O => laurate + Glycerophosphoglycerol + H+  (cytosol)
   Genes: WO1_RS04275 or WO1_RS06470

129. Glycerophosphodiester phosphodiesterase (Glycerophosphoglycerol), EC 3.1.4.46
   Glycerophosphoglycerol + H2O => Glycerol 3-phosphate + Glycerol + H+  (cytosol)
   Genes: WO1_RS13810 or WO1_RS07500 or WO1_RS12845

130. Lysophospholipase L1 (2-acylglycerophosphoglycerol, n-C14:0), EC 3.1.1.5
   1-Acyl-sn-glycero-3-phosphoglycerol (n-C14:0) + H2O => Glycerophosphoglycerol + H+ + tetradecanoate (n-C14:0)  (cytosol)
   Genes: WO1_RS06470 or WO1_RS04275

131. Lysophospholipase L1 (2-acylglycerophosphoglycerol, n-C14:1), EC 3.1.1.5
   1-Acyl-sn-glycero-3-phosphoglycerol (n-C14:1) + H2O => Glycerophosphoglycerol + H+ + tetradecenoate (n-C14:1)  (cytosol)
   Genes: WO1_RS04275 or WO1_RS06470

132. Lysophospholipase L1 (2-acylglycerophosphoglycerol, n-C16:0), EC 3.1.1.5
   1-Acyl-sn-glycero-3-phosphoglycerol (n-C16:0) + H2O => Glycerophosphoglycerol + H+ + Hexadecanoate (n-C16:0)  (cytosol)
   Genes: WO1_RS04275 or WO1_RS06470

133. Lysophospholipase L1 (2-acylglycerophosphoglycerol, n-C16:1), EC 3.1.1.5
   1-Acyl-sn-glycero-3-phosphoglycerol (n-C16:1) + H2O => Glycerophosphoglycerol + H+ + Hexadecenoate (n-C16:1)  (cytosol)
   Genes: WO1_RS04275 or WO1_RS06470

134. Lysophospholipase L1 (2-acylglycerophosphoglycerol, n-C18:0), EC 3.1.1.5
   1-Acyl-sn-glycero-3-phosphoglycerol (n-C18:0) + H2O => Glycerophosphoglycerol + H+ + octadecanoate (n-C18:0)  (cytosol)
   Genes: WO1_RS06470 or WO1_RS04275

135. Lysophospholipase L1 (2-acylglycerophosphoglycerol, n-C18:1), EC 3.1.1.5
   1-Acyl-sn-glycero-3-phosphoglycerol (n-C18:1) + H2O => Glycerophosphoglycerol + H+ + octadecenoate (n-C18:1)  (cytosol)
   Genes: WO1_RS06470 or WO1_RS04275

136. Lysophospholipase L2 (2-acylglycerophosphotidate, n-C12:0), EC 3.1.1.5
   2-dodecanoyl-sn-glycerol 3-phosphate + H2O => laurate + Glycerol 3-phosphate + 2 H+  (cytosol)
   Genes: WO1_RS04275 or WO1_RS06470

137. Lysophospholipase L2 (2-acylglycerophosphotidate, n-C14:0), EC 3.1.1.5
   2-tetradecanoyl-sn-glycerol 3-phosphate + H2O => Glycerol 3-phosphate + 2 H+ + tetradecanoate (n-C14:0)  (cytosol)
   Genes: WO1_RS06470 or WO1_RS04275

138. Lysophospholipase L2 (2-acylglycerophosphotidate, n-C14:1), EC 3.1.1.5
   2-tetradec-7-enoyl-sn-glycerol 3-phosphate + H2O => Glycerol 3-phosphate + 2 H+ + tetradecenoate (n-C14:1)  (cytosol)
   Genes: WO1_RS04275 or WO1_RS06470

139. Lysophospholipase L2 (2-acylglycerophosphotidate, n-C16:0), EC 3.1.1.5
   2-hexadecanoyl-sn-glycerol 3-phosphate + H2O => Glycerol 3-phosphate + 2 H+ + Hexadecanoate (n-C16:0)  (cytosol)
   Genes: WO1_RS04275 or WO1_RS06470

140. Lysophospholipase L2 (2-acylglycerophosphotidate, n-C16:1), EC 3.1.1.5
   2-hexadec-9-enoyl-sn-glycerol 3-phosphate + H2O => Glycerol 3-phosphate + 2 H+ + Hexadecenoate (n-C16:1)  (cytosol)
   Genes: WO1_RS04275 or WO1_RS06470

141. Lysophospholipase L2 (2-acylglycerophosphotidate, n-C18:0), EC 3.1.1.5
   2-octadecanoyl-sn-glycerol 3-phosphate + H2O => Glycerol 3-phosphate + 2 H+ + octadecanoate (n-C18:0)  (cytosol)
   Genes: WO1_RS06470 or WO1_RS04275

142. Lysophospholipase L2 (2-acylglycerophosphotidate, n-C18:1), EC 3.1.1.5
   2-octadec-11-enoyl-sn-glycerol 3-phosphate + H2O => Glycerol 3-phosphate + 2 H+ + octadecenoate (n-C18:1)  (cytosol)
   Genes: WO1_RS06470 or WO1_RS04275

143. Lysophospholipase L2 (2-acylglycerophosphoethanolamine, n-C12:0), EC 3.1.1.5
   2-Acyl-sn-glycero-3-phosphoethanolamine (n-C12:0) + H2O => laurate + sn-Glycero-3-phosphoethanolamine + H+  (cytosol)
   Genes: WO1_RS06470 or WO1_RS04275

144. Lysophospholipase L2 (2-acylglycerophosphoethanolamine, n-C14:0), EC 3.1.1.5
   2-Acyl-sn-glycero-3-phosphoethanolamine (n-C14:0) + H2O => sn-Glycero-3-phosphoethanolamine + H+ + tetradecanoate (n-C14:0)  (cytosol)
   Genes: WO1_RS06470 or WO1_RS04275

145. Lysophospholipase L2 (2-acylglycerophosphoethanolamine, n-C14:1), EC 3.1.1.5
   2-Acyl-sn-glycero-3-phosphoethanolamine (n-C14:1) + H2O => sn-Glycero-3-phosphoethanolamine + H+ + tetradecenoate (n-C14:1)  (cytosol)
   Genes: WO1_RS06470 or WO1_RS04275

146. Lysophospholipase L2 (2-acylglycerophosphoethanolamine, n-C16:0), EC 3.1.1.5
   2-Acyl-sn-glycero-3-phosphoethanolamine (n-C16:0) + H2O => sn-Glycero-3-phosphoethanolamine + H+ + Hexadecanoate (n-C16:0)  (cytosol)
   Genes: WO1_RS04275 or WO1_RS06470

147. Lysophospholipase L2 (2-acylglycerophosphoethanolamine, n-C16:1), EC 3.1.1.5
   2-Acyl-sn-glycero-3-phosphoethanolamine (n-C16:1) + H2O => sn-Glycero-3-phosphoethanolamine + H+ + Hexadecenoate (n-C16:1)  (cytosol)
   Genes: WO1_RS04275 or WO1_RS06470

148. Lysophospholipase L2 (2-acylglycerophosphoethanolamine, n-C18:0), EC 3.1.1.5
   2-Acyl-sn-glycero-3-phosphoethanolamine (n-C18:0) + H2O => sn-Glycero-3-phosphoethanolamine + H+ + octadecanoate (n-C18:0)  (cytosol)
   Genes: WO1_RS04275 or WO1_RS06470

149. Lysophospholipase L2 (2-acylglycerophosphoethanolamine, n-C18:1), EC 3.1.1.5
   2-Acyl-sn-glycero-3-phosphoethanolamine (n-C18:1) + H2O => sn-Glycero-3-phosphoethanolamine + H+ + octadecenoate (n-C18:1)  (cytosol)
   Genes: WO1_RS04275 or WO1_RS06470

150. Lysophospholipase L2 (2-acylglycerophosphoglycerol, n-C12:0), EC 3.1.1.5
   2-Acyl-sn-glycero-3-phosphoglycerol (n-C12:0) + H2O => laurate + Glycerophosphoglycerol + H+  (cytosol)
   Genes: WO1_RS04275 or WO1_RS06470

151. Lysophospholipase L2 (2-acylglycerophosphoglycerol, n-C14:0), EC 3.1.1.5
   2-Acyl-sn-glycero-3-phosphoglycerol (n-C14:0) + H2O => Glycerophosphoglycerol + H+ + tetradecanoate (n-C14:0)  (cytosol)
   Genes: WO1_RS06470 or WO1_RS04275

152. Lysophospholipase L2 (2-acylglycerophosphoglycerol, n-C14:1), EC 3.1.1.5
   2-Acyl-sn-glycero-3-phosphoglycerol (n-C14:1) + H2O => Glycerophosphoglycerol + H+ + tetradecenoate (n-C14:1)  (cytosol)
   Genes: WO1_RS06470 or WO1_RS04275

153. Lysophospholipase L2 (2-acylglycerophosphoglycerol, n-C16:0), EC 3.1.1.5
   2-Acyl-sn-glycero-3-phosphoglycerol (n-C16:0) + H2O => Glycerophosphoglycerol + H+ + Hexadecanoate (n-C16:0)  (cytosol)
   Genes: WO1_RS04275 or WO1_RS06470

154. Lysophospholipase L2 (2-acylglycerophosphoglycerol, n-C16:1), EC 3.1.1.5
   2-Acyl-sn-glycero-3-phosphoglycerol (n-C16:1) + H2O => Glycerophosphoglycerol + H+ + Hexadecenoate (n-C16:1)  (cytosol)
   Genes: WO1_RS06470 or WO1_RS04275

155. Lysophospholipase L2 (2-acylglycerophosphoglycerol, n-C18:0), EC 3.1.1.5
   2-Acyl-sn-glycero-3-phosphoglycerol (n-C18:0) + H2O => Glycerophosphoglycerol + H+ + octadecanoate (n-C18:0)  (cytosol)
   Genes: WO1_RS06470 or WO1_RS04275

156. Lysophospholipase L2 (2-acylglycerophosphoglycerol, n-C18:1), EC 3.1.1.5
   2-Acyl-sn-glycero-3-phosphoglycerol (n-C18:1) + H2O => Glycerophosphoglycerol + H+ + octadecenoate (n-C18:1)  (cytosol)
   Genes: WO1_RS04275 or WO1_RS06470

Subsystem: Glycerophospholipid metabolism